Cardiolipin Biosynthesis CL(18:1(9Z)/20:2(11Z,14Z)/18:2(9Z,12Z)/18:0) (SMP0215214)

Organism: Homo sapiens
Category: Metabolite Pathway / Metabolic

Description:
Cardiolipin (CL) is an important component of the inner mitochondrial membrane where it constitutes about 20% of the total lipid composition. It is essential for the optimal function of numerous enzymes that are involved in mitochondrial energy metabolism (Wikipedia). Cardiolipin biosynthesis occurs mainly in the mitochondria, but there also exists an alternative synthesis route for CDP-diacylglycerol that takes place in the endoplasmic reticulum. This second route may supplement this pathway. All membrane-localized enzymes are coloured dark green in the image. First, dihydroxyacetone phosphate (or glycerone phosphate) from glycolysis is used by the cytosolic enzyme glycerol-3-phosphate dehydrogenase [NAD(+)] to synthesize sn-glycerol 3-phosphate. Second, the mitochondrial outer membrane enzyme glycerol-3-phosphate acyltransferase esterifies an acyl-group to the sn-1 position of sn-glycerol 3-phosphate to form 1-acyl-sn-glycerol 3-phosphate (lysophosphatidic acid or LPA). Third, the enzyme 1-acyl-sn-glycerol-3-phosphate acyltransferase converts LPA into phosphatidic acid (PA or 1,2-diacyl-sn-glycerol 3-phosphate) by esterifying an acyl-group to the sn-2 position of the glycerol backbone. PA is then transferred to the inner mitochondrial membrane to continue cardiolipin synthesis. Fourth, magnesium-dependent phosphatidate cytidylyltransferase catalyzes the conversion of PA into CDP-diacylglycerol. Fifth, CDP-diacylglycerol--glycerol-3-phosphate 3-phosphatidyltransferase synthesizes phosphatidylglycerophosphate (PGP). Sixth, phosphatidylglycerophosphatase and protein-tyrosine phosphatase dephosphorylates PGP to form phosphatidylglycerol (PG). Last, cardiolipin synthase catalyzes the synthesis of cardiolipin by transferring a phosphatidyl group from a second CDP-diacylglycerol to PG. It requires a divalent metal cation cofactor.

Reactions among these elements:
1. Dihydroxyacetone phosphate + NADH => Glycerol 3-phosphate + NAD; catalysed by Glycerol-3-phosphate dehydrogenase [NAD(+)], cytoplasmic (GPD1)
2. Oleoyl-CoA + Glycerol 3-phosphate => Coenzyme A + LysoPA(18:1(9Z)/0:0); catalysed by Glycerol-3-phosphate acyltransferase (GPAM), glycerol-3-phosphate acyltransferase
3. LysoPA(18:1(9Z)/0:0) + Eicosadienoyl-CoA => Coenzyme A + PA(18:1(9Z)/20:2(11Z,14Z)); catalysed by 1-Acyl-sn-glycerol-3-phosphate acyltransferase epsilon

Proteins:
Glycerol-3-phosphate dehydrogenase [NAD(+)], cytoplasmic (GPD1, P21695); 1-Acyl-sn-glycerol-3-phosphate acyltransferase epsilon (AGPAT5, Q9NUQ2); Phosphatidate cytidylyltransferase 2 (CDS2, O95674); CDP-diacylglycerol--glycerol-3-phosphate 3-phosphatidyltransferase, mitochondrial (PGS1, Q32NB8); Phosphatidylglycerophosphatase and protein-tyrosine phosphatase 1 (PTPMT1, Q8WUK0); Cardiolipin synthase (CRLS1, Q9UJA2); Glycerol-3-phosphate acyltransferase

Genes in the diagram:
GPAM

Metabolites:
CDP-DG(18:2(9Z,12Z)/18:0); Coenzyme A; Cytidine monophosphate; Cytidine triphosphate; Dihydroxyacetone phosphate; Eicosadienoyl-CoA; Glycerol 3-phosphate; Hydrogen Ion; LysoPA(18:1(9Z)/0:0); NAD; NADH; Oleoyl-CoA; PA(18:1(9Z)/20:2(11Z,14Z)); PG(16:0/16:0); Phosphate; Pyrophosphate; Water

References:
PMID 16678169, PMID 21173190, PMID 22409430, PMID 16460752, PMID 24549054, PMID 7772607, PMID 14702039, PMID 17974005